# Metabolic pathways - Planococcus halocryophilus (part 4 of 7)
KEGG pathway phc01100
Organism: Planococcus halocryophilus (Prokaryotes > Bacteria > Bacilli > Planococcus)
Genes are placed on KEGG's reference pathway by orthology. The organism may not use every step.

Riboflavin biosynthesis, plants and bacteria, GTP => riboflavin/FMN/FAD (module M00125, partly present)
3) 5-Amino-6-(5'-phosphoribosylamino)uracil <=> 5-Amino-6-(5'-phospho-D-ribitylamino)uracil. 5-Amino-6-(5'-phospho-D-ribitylamino)uracil + NADP+ <=> 5-Amino-6-(5'-phosphoribosylamino)uracil + NADPH + H+ (R03458, EC 1.1.1.193). Catalysed by diaminohydroxyphosphoribosylaminopyrimidine deaminase / 5-amino-6-(5-phosphoribosylamino)uracil reductase: BBI08_13995.
4) 5-Amino-6-(5'-phospho-D-ribitylamino)uracil <=> 5-Amino-6-(1-D-ribitylamino)uracil. 5-Amino-6-(5'-phospho-D-ribitylamino)uracil + H2O <=> 5-Amino-6-(1-D-ribitylamino)uracil + Orthophosphate (R07280, EC 3.1.3.104). Catalysed by 5-amino-6-(5-phospho-D-ribitylamino)uracil phosphatase: BBI08_07850.
5) New starting compound: D-Ribulose 5-phosphate <=> L-3,4-Dihydroxybutan-2-one 4-phosphate. Reaction R07281. No gene is listed for this step.
6) 5-Amino-6-(1-D-ribitylamino)uracil + L-3,4-Dihydroxybutan-2-one 4-phosphate <=> 6,7-Dimethyl-8-(D-ribityl)lumazine. 5-Amino-6-(1-D-ribitylamino)uracil + L-3,4-Dihydroxybutan-2-one 4-phosphate <=> 6,7-Dimethyl-8-(D-ribityl)lumazine + 2 H2O + Orthophosphate (R04457, EC 2.5.1.78). Catalysed by 6,7-dimethyl-8-ribityllumazine synthase: BBI08_10410.
7) 6,7-Dimethyl-8-(D-ribityl)lumazine <=> Riboflavin. 2 6,7-Dimethyl-8-(D-ribityl)lumazine <=> Riboflavin + 5-Amino-6-(1-D-ribitylamino)uracil (R00066, EC 2.5.1.9). Catalysed by riboflavin synthase: BBI08_10420.
8) Riboflavin <=> FMN. ATP + Riboflavin <=> ADP + FMN (R00549, EC 2.7.1.26). Catalysed by riboflavin kinase / FMN adenylyltransferase: BBI08_06620.
9) FMN <=> FAD. ATP + FMN <=> Diphosphate + FAD (R00161, EC 2.7.7.2). Catalysed by riboflavin kinase / FMN adenylyltransferase: BBI08_06620.

Pimeloyl-ACP biosynthesis, BioC-BioH pathway, malonyl-ACP => pimeloyl-ACP (module M00572, partly present)
1) Malonyl-[acyl-carrier protein] <=> Malonyl-[acp] methyl ester. Reaction R09543. No gene is listed for this step.
2) Malonyl-[acp] methyl ester <=> 3-Ketoglutaryl-[acp] methyl ester. Malonyl-[acp] methyl ester + Malonyl-[acyl-carrier protein] <=> 3-Ketoglutaryl-[acp] methyl ester + CO2 + Acyl-carrier protein (R10115, EC 2.3.1.179). Catalysed by 3-oxoacyl-[acyl-carrier-protein] synthase II: BBI08_07820.
3) 3-Ketoglutaryl-[acp] methyl ester <=> 3-Hydroxyglutaryl-[acp] methyl ester. 3-Ketoglutaryl-[acp] methyl ester + NADPH + H+ <=> 3-Hydroxyglutaryl-[acp] methyl ester + NADP+ (R10116, EC 1.1.1.100). Catalysed by 3-oxoacyl-[acyl-carrier protein] reductase: BBI08_06550, BBI08_06835, BBI08_14475, BBI08_16740.
4) 3-Hydroxyglutaryl-[acp] methyl ester <=> Enoylglutaryl-[acp] methyl ester. 3-Hydroxyglutaryl-[acp] methyl ester <=> Enoylglutaryl-[acp] methyl ester + H2O (R10117, EC 4.2.1.59). Catalysed by 3-hydroxyacyl-[acyl-carrier-protein] dehydratase: BBI08_09165.
5) Enoylglutaryl-[acp] methyl ester <=> Glutaryl-[acp] methyl ester. Enoylglutaryl-[acp] methyl ester + NADPH + H+ <=> Glutaryl-[acp] methyl ester + NADP+ (R10118, EC 1.3.1.10). Catalysed by enoyl-[acyl-carrier protein] reductase I: BBI08_07685.
6) Glutaryl-[acp] methyl ester <=> 3-Ketopimeloyl-[acp] methyl ester. Glutaryl-[acp] methyl ester + Malonyl-[acyl-carrier protein] <=> 3-Ketopimeloyl-[acp] methyl ester + CO2 + Acyl-carrier protein (R10119, EC 2.3.1.179). Catalysed by 3-oxoacyl-[acyl-carrier-protein] synthase II: BBI08_07820.
7) 3-Ketopimeloyl-[acp] methyl ester <=> 3-Hydroxypimeloyl-[acp] methyl ester. 3-Ketopimeloyl-[acp] methyl ester + NADPH + H+ <=> 3-Hydroxypimeloyl-[acp] methyl ester + NADP+ (R10120, EC 1.1.1.100). Catalysed by 3-oxoacyl-[acyl-carrier protein] reductase: BBI08_06550, BBI08_06835, BBI08_14475, BBI08_16740.
8) 3-Hydroxypimeloyl-[acp] methyl ester <=> Enoylpimeloyl-[acp] methyl ester. 3-Hydroxypimeloyl-[acp] methyl ester <=> Enoylpimeloyl-[acp] methyl ester + H2O (R10121, EC 4.2.1.59). Catalysed by 3-hydroxyacyl-[acyl-carrier-protein] dehydratase: BBI08_09165.
9) Enoylpimeloyl-[acp] methyl ester <=> Pimeloyl-[acyl-carrier protein] methyl ester. Enoylpimeloyl-[acp] methyl ester + NADPH + H+ <=> Pimeloyl-[acyl-carrier protein] methyl ester + NADP+ (R10122, EC 1.3.1.10). Catalysed by enoyl-[acyl-carrier protein] reductase I: BBI08_07685.
10) Pimeloyl-[acyl-carrier protein] methyl ester <=> Pimeloyl-[acyl-carrier protein]. Reaction R09725. No gene is listed for this step.

Leucine degradation, leucine => acetoacetate + acetyl-CoA (module M00036, partly present)
1) L-Leucine <=> 4-Methyl-2-oxopentanoate. L-Leucine + 2-Oxoglutarate <=> 4-Methyl-2-oxopentanoate + L-Glutamate (R01090, EC 2.6.1.42). Catalysed by branched-chain amino acid aminotransferase: BBI08_11965, BBI08_13110.
2) 4-Methyl-2-oxopentanoate + Enzyme N6-(lipoyl)lysine => [Dihydrolipoyllysine-residue (2-methylpropanoyl)transferase] S-(3-methylbutanoyl)dihydrolipoyllysine. 4-Methyl-2-oxopentanoate + Thiamin diphosphate <=> 3-Methyl-1-hydroxybutyl-ThPP + CO2 (R07601, EC 1.2.4.4). Catalysed by 2-oxoisovalerate dehydrogenase E1 component subunit alpha: BBI08_03500; 2-oxoisovalerate dehydrogenase E1 component subunit beta: BBI08_03505. Then: 3-Methyl-1-hydroxybutyl-ThPP + Enzyme N6-(lipoyl)lysine <=> [Dihydrolipoyllysine-residue (2-methylpropanoyl)transferase] S-(3-methylbutanoyl)dihydrolipoyllysine + Thiamin diphosphate (R07602, EC 1.2.4.4). Catalysed by 2-oxoisovalerate dehydrogenase E1 component subunit alpha: BBI08_03500; 2-oxoisovalerate dehydrogenase E1 component subunit beta: BBI08_03505.
3) [Dihydrolipoyllysine-residue (2-methylpropanoyl)transferase] S-(3-methylbutanoyl)dihydrolipoyllysine <=> 3-Methylbutanoyl-CoA + Enzyme N6-(dihydrolipoyl)lysine. 3-Methylbutanoyl-CoA + Enzyme N6-(dihydrolipoyl)lysine <=> CoA + [Dihydrolipoyllysine-residue (2-methylpropanoyl)transferase] S-(3-methylbutanoyl)dihydrolipoyllysine (R04097, EC 2.3.1.168). Catalysed by 2-oxoisovalerate dehydrogenase E2 component (dihydrolipoyl transacylase): BBI08_03510.
4) Enzyme N6-(dihydrolipoyl)lysine <=> Enzyme N6-(lipoyl)lysine. Reaction R07618 (BBI08_03495, BBI08_07365), as in step 6 of module M00009.
5) From the product of step 3: 3-Methylbutanoyl-CoA <=> 3-Methylcrotonyl-CoA. 3-Methylbutanoyl-CoA + FAD <=> 3-Methylcrotonyl-CoA + FADH2 (R04095, EC 1.3.8.7). Catalysed by acyl-CoA dehydrogenase: BBI08_10250, BBI08_14840.
6) 3-Methylcrotonyl-CoA <=> 3-Methylglutaconyl-CoA. Reaction R04138. No gene is listed for this step.
7) 3-Methylglutaconyl-CoA <=> (S)-3-Hydroxy-3-methylglutaryl-CoA. Reaction R02085. No gene is listed for this step.
8) (S)-3-Hydroxy-3-methylglutaryl-CoA <=> Acetoacetate. (S)-3-Hydroxy-3-methylglutaryl-CoA <=> Acetyl-CoA + Acetoacetate (R01360, EC 4.1.3.4). Catalysed by hydroxymethylglutaryl-CoA lyase: BBI08_06090.

Methylcitrate cycle (module M00982, partly present)
1) Oxaloacetate + Propanoyl-CoA <=> 2-Methylcitrate. 2-Methylcitrate + CoA <=> Propanoyl-CoA + Oxaloacetate + H2O (R00931, EC 2.3.3.5). Catalysed by 2-methylcitrate synthase: BBI08_02265, BBI08_04540.
2) 2-Methylcitrate <=> 2-Methyl-trans-aconitate. Reaction R11263. No gene is listed for this step.
3) 2-Methyl-trans-aconitate <=> (Z)-But-2-ene-1,2,3-tricarboxylate. Reaction R11264. No gene is listed for this step.
4) (Z)-But-2-ene-1,2,3-tricarboxylate <=> (2S,3R)-3-Hydroxybutane-1,2,3-tricarboxylate. (2S,3R)-3-Hydroxybutane-1,2,3-tricarboxylate <=> (Z)-But-2-ene-1,2,3-tricarboxylate + H2O (R04425, EC 4.2.1.99). Catalysed by aconitate hydratase A / 2-methylisocitrate dehydratase: BBI08_03670.
5) (2S,3R)-3-Hydroxybutane-1,2,3-tricarboxylate <=> Succinate. (2S,3R)-3-Hydroxybutane-1,2,3-tricarboxylate <=> Pyruvate + Succinate (R00409, EC 4.1.3.30). Catalysed by isocitrate/methylisocitrate lyase: BBI08_04600.
6) Succinate <=> Fumarate. Reaction R02164 (BBI08_02515, BBI08_02520, BBI08_02510), as in step 8 of module M00009.
7) Fumarate <=> (S)-Malate. Reaction R01082 (BBI08_14630), as in step 9 of module M00009.
8) (S)-Malate <=> Oxaloacetate. Reaction R00342 (BBI08_02275), as in step 10 of module M00009. Alternatively: Reaction R00361 (BBI08_12130), as in step 10 of module M00009.

De novo pyrimidine biosynthesis, glutamine (+ PRPP) => UMP (module M00051, partly present)
1) L-Glutamine <=> Carbamoyl phosphate. 2 ATP + L-Glutamine + HCO3- + H2O <=> 2 ADP + Orthophosphate + L-Glutamate + Carbamoyl phosphate (R00575, EC 6.3.5.5). Catalysed by carbamoyl-phosphate synthase large subunit: BBI08_07010, BBI08_12800; carbamoyl-phosphate synthase small subunit: BBI08_07015, BBI08_12805.
2) Carbamoyl phosphate <=> N-Carbamoyl-L-aspartate. Carbamoyl phosphate + L-Aspartate <=> Orthophosphate + N-Carbamoyl-L-aspartate (R01397, EC 2.1.3.2). Catalysed by aspartate carbamoyltransferase catalytic subunit: BBI08_07025.
3) N-Carbamoyl-L-aspartate <=> (S)-Dihydroorotate. (S)-Dihydroorotate + H2O <=> N-Carbamoyl-L-aspartate (R01993, EC 3.5.2.3). Catalysed by dihydroorotase: BBI08_07020.
4) (S)-Dihydroorotate <=> Orotate. (S)-Dihydroorotate + NAD+ <=> Orotate + H+ + NADH (R01869, EC 1.3.1.14). Catalysed by dihydroorotate dehydrogenase electron transfer subunit: BBI08_07005; dihydroorotate dehydrogenase (NAD+) catalytic subunit: BBI08_07000.
5) Orotate + 5-Phospho-alpha-D-ribose 1-diphosphate <=> Orotidine 5'-phosphate. Orotidine 5'-phosphate + Diphosphate <=> Orotate + 5-Phospho-alpha-D-ribose 1-diphosphate (R01870, EC 2.4.2.10). Catalysed by orotate phosphoribosyltransferase: BBI08_06990.
6) Orotidine 5'-phosphate <=> UMP. Orotidine 5'-phosphate <=> UMP + CO2 (R00965, EC 4.1.1.23). Catalysed by orotidine-5'-phosphate decarboxylase: BBI08_06995.

Tryptophan biosynthesis, chorismate => tryptophan (module M00023, partly present)
1) Chorismate <=> Anthranilate. Chorismate + Ammonia <=> Anthranilate + Pyruvate + H2O (R00985, EC 4.1.3.27). Catalysed by anthranilate synthase component I: BBI08_13930; anthranilate synthase component II: BBI08_13935. Alternatively: Chorismate + L-Glutamine <=> Anthranilate + Pyruvate + L-Glutamate (R00986, EC 4.1.3.27). Catalysed by anthranilate synthase component I: BBI08_13930; anthranilate synthase component II: BBI08_13935.
2) Anthranilate <=> N-(5-Phospho-D-ribosyl)anthranilate. N-(5-Phospho-D-ribosyl)anthranilate + Diphosphate <=> Anthranilate + 5-Phospho-alpha-D-ribose 1-diphosphate (R01073, EC 2.4.2.18). Catalysed by anthranilate phosphoribosyltransferase: BBI08_14860.
3) N-(5-Phospho-D-ribosyl)anthranilate <=> 1-(2-Carboxyphenylamino)-1-deoxy-D-ribulose 5-phosphate. Reaction R03509. No gene is listed for this step.
4) 1-(2-Carboxyphenylamino)-1-deoxy-D-ribulose 5-phosphate <=> Indoleglycerol phosphate. 1-(2-Carboxyphenylamino)-1-deoxy-D-ribulose 5-phosphate <=> Indoleglycerol phosphate + CO2 + H2O (R03508, EC 4.1.1.48). Catalysed by indole-3-glycerol phosphate synthase: BBI08_14865.
5) Indoleglycerol phosphate <=> L-Tryptophan. L-Serine + Indoleglycerol phosphate <=> L-Tryptophan + D-Glyceraldehyde 3-phosphate + H2O (R02722, EC 4.2.1.20). Catalysed by tryptophan synthase alpha chain: BBI08_14875; tryptophan synthase beta chain: BBI08_14870.

Pyrimidine deoxyribonucleotide biosynthesis, UDP => dTTP (module M00938, partly present)
1) UDP <=> dUDP. Reaction R02018 (BBI08_03380, BBI08_11655, BBI08_11650), as in step 7 of module M00053.
2) dUDP <=> dUTP. Reaction R02331 (BBI08_05855), as in step 8 of module M00053.
3) dUTP <=> dUMP. Reaction R02100. No gene is listed for this step.
4) dUMP <=> dTMP. dUMP + 5,10-Methylenetetrahydrofolate <=> Dihydrofolate + dTMP (R02101, EC 2.1.1.45). Catalysed by thymidylate synthase: BBI08_04925.
5) dTMP <=> dTDP. ATP + dTMP <=> ADP + dTDP (R02094, EC 2.7.4.9). Catalysed by dTMP kinase: BBI08_12655.
6) dTDP <=> dTTP. ATP + dTDP <=> ADP + dTTP (R02093, EC 2.7.4.6). Catalysed by nucleoside-diphosphate kinase: BBI08_05855.

NAD biosynthesis, tryptophan => quinolinate => NAD (module M00912, partly present)
1) L-Tryptophan <=> L-Formylkynurenine. L-Tryptophan + Oxygen <=> L-Formylkynurenine (R00678, EC 1.13.11.11). Catalysed by tryptophan 2,3-dioxygenase: BBI08_09700.
2) L-Formylkynurenine <=> L-Kynurenine. L-Formylkynurenine + H2O <=> Formate + L-Kynurenine (R01959, EC 3.5.1.9). Catalysed by arylformamidase: BBI08_00705.
3) L-Kynurenine <=> 3-Hydroxy-L-kynurenine. Reaction R01960. No gene is listed for this step.
4) 3-Hydroxy-L-kynurenine <=> 3-Hydroxyanthranilate. Reaction R02668. No gene is listed for this step.
5) 3-Hydroxyanthranilate <=> 2-Amino-3-carboxymuconate semialdehyde. Reaction R02665. No gene is listed for this step.
6) 2-Amino-3-carboxymuconate semialdehyde <=> Quinolinate. Quinolinate + H2O <=> 2-Amino-3-carboxymuconate semialdehyde (R04293). Non-enzymatic.
7) Quinolinate <=> Nicotinate D-ribonucleotide. Reaction R03348 (BBI08_08445), as in step 3 of module M00115.
8) Nicotinate D-ribonucleotide <=> Deamino-NAD+. Reaction R03005 (BBI08_02985), as in step 4 of module M00115.
9) Deamino-NAD+ <=> NAD+. Reaction R00189 (BBI08_16755), as in step 5 of module M00115.

Phenylalanine biosynthesis, chorismate => phenylpyruvate => phenylalanine (module M00024, partly present)
1) Chorismate <=> Prephenate (R01715, EC 5.4.99.5). Catalysed by chorismate mutase: BBI08_05840; chorismate mutase: BBI08_02765; 3-deoxy-7-phosphoheptulonate synthase / chorismate mutase: BBI08_02045.
2) Prephenate <=> Phenylpyruvate. Prephenate <=> Phenylpyruvate + H2O + CO2 (R01373, EC 4.2.1.51). Catalysed by prephenate dehydratase: BBI08_02770.
3) Phenylpyruvate <=> L-Phenylalanine. L-Phenylalanine + 2-Oxoglutarate <=> Phenylpyruvate + L-Glutamate (R00694, EC 2.6.1.1, 2.6.1.9). Catalysed by aspartate aminotransferase: BBI08_05725; histidinol-phosphate aminotransferase: BBI08_13970.

Tyrosine biosynthesis, chorismate => HPP => tyrosine (module M00025, partly present)
1) Chorismate <=> Prephenate. Reaction R01715 (BBI08_05840, BBI08_02765, BBI08_02045), as in step 1 of module M00024.
2) Prephenate <=> 3-(4-Hydroxyphenyl)pyruvate. Prephenate + NAD+ <=> 3-(4-Hydroxyphenyl)pyruvate + CO2 + NADH + H+ (R01728, EC 1.3.1.12). Catalysed by prephenate dehydrogenase: BBI08_05835.
3) 3-(4-Hydroxyphenyl)pyruvate <=> L-Tyrosine. L-Tyrosine + 2-Oxoglutarate <=> 3-(4-Hydroxyphenyl)pyruvate + L-Glutamate (R00734, EC 2.6.1.1, 2.6.1.9). Catalysed by aspartate aminotransferase: BBI08_05725; histidinol-phosphate aminotransferase: BBI08_13970.

Propanoyl-CoA metabolism, propanoyl-CoA => succinyl-CoA (module M00741, partly present)
1) Propanoyl-CoA <=> (S)-Methylmalonyl-CoA. ATP + Propanoyl-CoA + HCO3- <=> ADP + Orthophosphate + (S)-Methylmalonyl-CoA (R01859, EC 6.4.1.3). Catalysed by propionyl-CoA carboxylase beta subunit: BBI08_03545.
2) (S)-Methylmalonyl-CoA <=> (R)-Methylmalonyl-CoA. (R)-Methylmalonyl-CoA <=> (S)-Methylmalonyl-CoA (R02765, EC 5.1.99.1). Catalysed by methylmalonyl-CoA/ethylmalonyl-CoA epimerase: BBI08_03540.
3) (R)-Methylmalonyl-CoA <=> Succinyl-CoA (R00833, EC 5.4.99.2). Catalysed by methylmalonyl-CoA mutase: BBI08_03515, BBI08_03520.

Isoleucine biosynthesis, pyruvate => 2-oxobutanoate (module M00535, partly present)
1) Pyruvate <=> (R)-2-Methylmalate. Reaction R07399. No gene is listed for this step.
2) (R)-2-Methylmalate <=> 2-Methylmaleate. (R)-2-Methylmalate <=> 2-Methylmaleate + H2O (R03896, EC 4.2.1.35). Catalysed by 3-isopropylmalate/(R)-2-methylmalate dehydratase large subunit: BBI08_13140; 3-isopropylmalate/(R)-2-methylmalate dehydratase small subunit: BBI08_13145.
3) 2-Methylmaleate <=> D-erythro-3-Methylmalate. 2-Methylmaleate + H2O <=> D-erythro-3-Methylmalate (R03898, EC 4.2.1.35). Catalysed by 3-isopropylmalate/(R)-2-methylmalate dehydratase large subunit: BBI08_13140; 3-isopropylmalate/(R)-2-methylmalate dehydratase small subunit: BBI08_13145.
4) D-erythro-3-Methylmalate <=> 2-Oxobutanoate. 2-Oxobutanoate + CO2 + NADH + H+ <=> D-erythro-3-Methylmalate + NAD+ (R00994, EC 1.1.1.85). Catalysed by 3-isopropylmalate dehydrogenase: BBI08_13135.

Sulfoquinovosyldiacylglycerol (SQDG) biosynthesis, glucose-1P => SQDG (module M01048, partly present)
1) D-Glucose 1-phosphate <=> UDP-glucose. Reaction R00289 (BBI08_08530, BBI08_08650, BBI08_08830), as in step 1 of module M00854.
2) UDP-glucose <=> UDP-6-sulfoquinovose. UDP-glucose + Sulfite <=> UDP-6-sulfoquinovose + H2O (R05775, EC 3.13.1.1). Catalysed by UDP-sulfoquinovose synthase: BBI08_16490.
3) UDP-6-sulfoquinovose + 1,2-Diacyl-sn-glycerol <=> Sulfoquinovosyldiacylglycerol. UDP-6-sulfoquinovose + 1,2-Diacyl-sn-glycerol <=> Sulfoquinovosyldiacylglycerol + UDP (R06867). Catalysed by sulfoquinovosyltransferase: BBI08_16485.

GDP-D-Rha4N biosynthesis, Fru-6P => GDP-D-Rha4N (module M01006, partly present)
1) D-Fructose 6-phosphate <=> D-Mannose 6-phosphate. D-Mannose 6-phosphate <=> D-Fructose 6-phosphate (R00772, EC 5.3.1.8). Catalysed by mannose-6-phosphate isomerase: BBI08_08535.
2) D-Mannose 6-phosphate <=> D-Mannose 1-phosphate. Reaction R01818. No gene is listed for this step.
3) D-Mannose 1-phosphate <=> GDP-mannose. GTP + D-Mannose 1-phosphate <=> Diphosphate + GDP-mannose (R00885, EC 2.7.7.13). Catalysed by mannose-1-phosphate guanylyltransferase: BBI08_08540.
4) GDP-mannose <=> GDP-4-dehydro-6-deoxy-D-mannose. Reaction R00888 (BBI08_08565), as in step 1 of module M01016.
5) GDP-4-dehydro-6-deoxy-D-mannose <=> GDP-4-amino-4,6-dideoxy-alpha-D-mannose. Reaction R10460. No gene is listed for this step.

Serine biosynthesis, glycerate-3P => serine (module M00020, partly present)
1) 3-Phospho-D-glycerate <=> 3-Phosphonooxypyruvate. 3-Phospho-D-glycerate + NAD+ <=> 3-Phosphonooxypyruvate + NADH + H+ (R01513, EC 1.1.1.95). Catalysed by D-3-phosphoglycerate dehydrogenase / 2-oxoglutarate reductase: BBI08_10275, BBI08_12015.
2) 3-Phosphonooxypyruvate <=> O-Phospho-L-serine. Reaction R04173. No gene is listed for this step.
3) O-Phospho-L-serine <=> L-Serine. O-Phospho-L-serine + H2O <=> L-Serine + Orthophosphate (R00582, EC 3.1.3.3). Catalysed by phosphoserine phosphatase: BBI08_10270.

Glycogen degradation, glycogen => glucose-6P (module M00855, partly present)
1) Starch <=> D-Glucose 1-phosphate. Starch + Orthophosphate <=> Amylose + D-Glucose 1-phosphate (R02111, EC 2.4.1.1). Catalysed by glycogen phosphorylase: BBI08_14215.
2) D-Glucose 1-phosphate <=> D-Glucose 6-phosphate (R08639, EC 5.4.2.2). Catalysed by phosphoglucomutase: BBI08_00655.

UDP-GalNAcA biosynthesis, UDP-GlcNAc => UDP-GalNAcA (module M01036, partly present)
1) UDP-N-acetyl-alpha-D-glucosamine <=> UDP-N-acetyl-2-amino-2-deoxy-D-glucuronate. UDP-N-acetyl-alpha-D-glucosamine + 2 NAD+ + H2O <=> UDP-N-acetyl-2-amino-2-deoxy-D-glucuronate + 2 NADH + 2 H+ (R00421, EC 1.1.1.136). Catalysed by UDP-N-acetyl-D-glucosamine/UDP-N-acetyl-D-galactosamine dehydrogenase: BBI08_08280.
2) UDP-N-acetyl-2-amino-2-deoxy-D-glucuronate <=> UDP-N-acetyl-D-galactosaminuronic acid. Reaction R08706. No gene is listed for this step.
3) From the substrate of step 1: UDP-N-acetyl-alpha-D-glucosamine <=> UDP-N-acetyl-D-galactosamine. Reaction R00418. No gene is listed for this step.
4) UDP-N-acetyl-D-galactosamine <=> UDP-N-acetyl-D-galactosaminuronic acid. UDP-N-acetyl-D-galactosamine + 2 NAD+ + H2O <=> UDP-N-acetyl-D-galactosaminuronic acid + 2 NADH + 2 H+ (R06894, EC 1.1.1.-). Catalysed by UDP-N-acetyl-D-glucosamine/UDP-N-acetyl-D-galactosamine dehydrogenase: BBI08_08280.

Further reactions
- (25R)-3alpha,7alpha,12alpha-Trihydroxy-5beta-cholestan-26-oyl-CoA <=> (25S)-3alpha,7alpha,12alpha-Trihydroxy-5beta-cholestan-26-oyl-CoA (R08734, EC 5.1.99.4). Catalysed by alpha-methylacyl-CoA racemase: BBI08_14845.
- (25R)-3alpha,7alpha-Dihydroxy-5beta-cholestanoyl-CoA <=> (25S)-3alpha,7alpha-Dihydroxy-5beta-cholestanoyl-CoA (R08739, EC 5.1.99.4). Catalysed by alpha-methylacyl-CoA racemase: BBI08_14845.
- Propenoyl-CoA <=> Propanoyl-CoA. Propanoyl-CoA + NADP+ <=> Propenoyl-CoA + NADPH + H+ (R00919, EC 1.3.1.-). Catalysed by acrylyl-CoA reductase (NADPH): BBI08_11170.
- trans,trans-Farnesyl diphosphate <=> Presqualene diphosphate. 2 trans,trans-Farnesyl diphosphate <=> Diphosphate + Presqualene diphosphate (R00702, EC 2.5.1.21, 2.5.1.96). Catalysed by farnesyl-diphosphate farnesyltransferase: BBI08_15050; 4,4'-diapophytoene synthase: BBI08_10750.
- Presqualene diphosphate <=> Squalene. Presqualene diphosphate + NADPH + H+ <=> Diphosphate + Squalene + NADP+ (R02872, EC 2.5.1.21). Catalysed by farnesyl-diphosphate farnesyltransferase: BBI08_15050.
- Catechol <=> 2-Hydroxymuconate semialdehyde. Catechol + Oxygen <=> 2-Hydroxymuconate semialdehyde (R00816, EC 1.13.11.2). Catalysed by catechol 2,3-dioxygenase: BBI08_14550.
- 2-Hydroxymuconate <=> gamma-Oxalocrotonate (R03966, EC 5.3.2.6). Catalysed by 4-oxalocrotonate tautomerase: BBI08_09490.
- 4-Methylcatechol <=> 2-Hydroxy-5-methyl-cis,cis-muconic semialdehyde. 4-Methylcatechol + Oxygen <=> 2-Hydroxy-5-methyl-cis,cis-muconic semialdehyde (R05295, EC 1.13.11.2). Catalysed by catechol 2,3-dioxygenase: BBI08_14550.
- 2-Hydroxy-5-methyl-cis,cis-muconate <=> 2-Oxo-5-methyl-cis-muconate (R05389, EC 5.3.2.6). Catalysed by 4-oxalocrotonate tautomerase: BBI08_09490.
- 3-Oxo-OPC8-CoA <=> OPC6-CoA. OPC6-CoA + Acetyl-CoA <=> CoA + 3-Oxo-OPC8-CoA (R07891, EC 2.3.1.16). Catalysed by acetyl-CoA acyltransferase: BBI08_14830.
- 3-Oxo-OPC6-CoA <=> OPC4-CoA. OPC4-CoA + Acetyl-CoA <=> CoA + 3-Oxo-OPC6-CoA (R07895, EC 2.3.1.16). Catalysed by acetyl-CoA acyltransferase: BBI08_14830.
- 3-Oxo-OPC4-CoA <=> (+)-7-Isojasmonic acid CoA. (+)-7-Isojasmonic acid CoA + Acetyl-CoA <=> CoA + 3-Oxo-OPC4-CoA (R07899, EC 2.3.1.16). Catalysed by acetyl-CoA acyltransferase: BBI08_14830.
- Pyruvate <=> Oxaloacetate. ATP + Pyruvate + HCO3- <=> ADP + Orthophosphate + Oxaloacetate (R00344, EC 6.4.1.1). Catalysed by pyruvate carboxylase: BBI08_07285.
- (2S)-Ethylmalonyl-CoA <=> (2R)-Ethylmalonyl-CoA (R09979, EC 5.1.99.1). Catalysed by methylmalonyl-CoA/ethylmalonyl-CoA epimerase: BBI08_03540.
- 2-Oxoglutarate <=> L-Glutamate. L-Glutamate + NADP+ + H2O <=> 2-Oxoglutarate + Ammonia + NADPH + H+ (R00248, EC 1.4.1.13). Catalysed by glutamate synthase (NADPH) large chain: BBI08_10805; glutamate synthase (NADPH) small chain: BBI08_10800.
- D-Erythrose 4-phosphate + Glycerone phosphate <=> Sedoheptulose 1,7-bisphosphate. Sedoheptulose 1,7-bisphosphate <=> Glycerone phosphate + D-Erythrose 4-phosphate (R01829, EC 4.1.2.13). Catalysed by fructose-bisphosphate aldolase, class I: BBI08_16360; fructose-bisphosphate aldolase, class II: BBI08_09325.
- 15-cis-Phytoene <=> all-trans-Phytofluene. 15-cis-Phytoene + Acceptor <=> all-trans-Phytofluene + Reduced acceptor (R09692, EC 1.3.99.28, 1.3.99.29, 1.3.99.31). Catalysed by phytoene desaturase: BBI08_10755.
- all-trans-Phytofluene <=> all-trans-zeta-Carotene. all-trans-Phytofluene + Acceptor <=> all-trans-zeta-Carotene + Reduced acceptor (R04787, EC 1.3.99.28, 1.3.99.29, 1.3.99.31). Catalysed by phytoene desaturase: BBI08_10755.
- all-trans-zeta-Carotene <=> all-trans-Neurosporene. all-trans-zeta-Carotene + Reduced acceptor + Oxygen <=> all-trans-Neurosporene + 2 H2O + Acceptor (R04798, EC 1.3.99.26, 1.3.99.28, 1.3.99.31). Catalysed by phytoene desaturase: BBI08_10755.
- all-trans-Neurosporene <=> Lycopene. all-trans-Neurosporene + Reduced acceptor + Oxygen <=> Lycopene + Acceptor + 2 H2O (R04800, EC 1.3.99.26, 1.3.99.31). Catalysed by phytoene desaturase: BBI08_10755.
- (5S,6S)-6-Amino-5-hydroxycyclohexa-1,3-diene-1-carboxylate <=> (1R,6S)-6-Amino-5-oxocyclohex-2-ene-1-carboxylate (R09707, EC 5.3.3.17). Catalysed by trans-2,3-dihydro-3-hydroxyanthranilate isomerase: BBI08_16550.
- 5-Oxopentanoate <=> Glutarate. 5-Oxopentanoate + NAD+ + H2O <=> Glutarate + NADH + H+ (R02401, EC 1.2.1.20). Catalysed by succinate-semialdehyde dehydrogenase / glutarate-semialdehyde dehydrogenase: gabD (BBI08_08115).
- L-2-Aminoadipate <=> 2-Oxoadipate. L-2-Aminoadipate + 2-Oxoglutarate <=> 2-Oxoadipate + L-Glutamate (R01939, EC 2.6.1.39). Catalysed by 2-aminoadipate transaminase: BBI08_16350.
- Hydroxypyruvate <=> D-Glycerate. D-Glycerate + NAD+ <=> Hydroxypyruvate + NADH + H+ (R01388, EC 1.1.1.26). Catalysed by glyoxylate reductase: BBI08_09790.
- D-Glycerate <=> 2-Phospho-D-glycerate. D-Glycerate + ATP <=> 2-Phospho-D-glycerate + ADP (R08572, EC 2.7.1.165). Catalysed by glycerate 2-kinase: BBI08_16165.
- Glyoxylate + L-Glutamate <=> 2-Oxoglutarate + Glycine. Glycine + 2-Oxoglutarate <=> Glyoxylate + L-Glutamate (R00372, EC 2.6.1.-). Catalysed by 2-aminoadipate transaminase: BBI08_16350.
- Glyoxylate <=> Glycine. L-Alanine + Glyoxylate <=> Pyruvate + Glycine (R00369, EC 2.6.1.-). Catalysed by 2-aminoadipate transaminase: BBI08_16350.
- Uridine <=> alpha-D-Ribose 1-phosphate. Uridine + Orthophosphate <=> Uracil + alpha-D-Ribose 1-phosphate (R01876, EC 2.4.2.2). Catalysed by pyrimidine-nucleoside phosphorylase: deoA (BBI08_06045).
- Guanosine <=> alpha-D-Ribose 1-phosphate. Guanosine + Orthophosphate <=> Guanine + alpha-D-Ribose 1-phosphate (R02147, EC 2.4.2.1). Catalysed by purine-nucleoside phosphorylase: BBI08_04880; purine-nucleoside/S-methyl-5'-thioadenosine phosphorylase / adenosine deaminase: BBI08_04530.
- Adenylyl-[sulfur-carrier protein] <=> Thiocarboxy-[sulfur-carrier protein]. [Enzyme]-S-sulfanylcysteine + Adenylyl-[sulfur-carrier protein] + Reduced acceptor <=> AMP + Thiocarboxy-[sulfur-carrier protein] + [Enzyme]-cysteine + Acceptor (R07461, EC 2.8.1.4). Catalysed by tRNA uracil 4-sulfurtransferase: BBI08_02125.
- 4-Amino-5-hydroxymethyl-2-methylpyrimidine diphosphate + 2-(2-Carboxy-4-methylthiazol-5-yl)ethyl phosphate <=> Thiamin monophosphate. 4-Amino-5-hydroxymethyl-2-methylpyrimidine diphosphate + 2-(2-Carboxy-4-methylthiazol-5-yl)ethyl phosphate <=> Thiamin monophosphate + Diphosphate + CO2 (R10712, EC 2.5.1.3). Catalysed by thiamine-phosphate pyrophosphorylase: BBI08_10915.
- 2-Methoxy-6-all-trans-polyprenyl-1,4-benzoquinol <=> 5-Methoxy-2-methyl-3-(all-trans-polyprenyl)benzene-1,4-diol. S-Adenosyl-L-methionine + 2-Methoxy-6-all-trans-polyprenyl-1,4-benzoquinol <=> S-Adenosyl-L-homocysteine + 5-Methoxy-2-methyl-3-(all-trans-polyprenyl)benzene-1,4-diol (R09737, EC 2.1.1.201). Catalysed by demethylmenaquinone methyltransferase / 2-methoxy-6-polyprenyl-1,4-benzoquinol methylase: BBI08_05865.
- N-Succinyl-LL-2,6-diaminoheptanedioate <=> LL-2,6-Diaminoheptanedioate. N-Succinyl-LL-2,6-diaminoheptanedioate + H2O <=> Succinate + LL-2,6-Diaminoheptanedioate (R02734, EC 3.5.1.18). Catalysed by succinyl-diaminopimelate desuccinylase: BBI08_00230, BBI08_01955.
- 2-(1,2-Epoxy-1,2-dihydrophenyl)acetyl-CoA <=> 2-Oxepin-2(3H)-ylideneacetyl-CoA (R09837, EC 5.3.3.18). Catalysed by 2-(1,2-epoxy-1,2-dihydrophenyl)acetyl-CoA isomerase: BBI08_00745.
- 3-Oxo-5,6-dehydrosuberyl-CoA <=> 5-Carboxy-2-pentenoyl-CoA. 3-Oxo-5,6-dehydrosuberyl-CoA + CoA <=> 5-Carboxy-2-pentenoyl-CoA + Acetyl-CoA (R09839, EC 2.3.1.223). Catalysed by 2-(1,2-epoxy-1,2-dihydrophenyl)acetyl-CoA isomerase: BBI08_00745.
- (3S)-3-Hydroxyadipyl-CoA <=> 3-Oxoadipyl-CoA. (3S)-3-Hydroxyadipyl-CoA + NAD+ <=> 3-Oxoadipyl-CoA + NADH + H+ (R06941, EC 1.1.1.157). Catalysed by 3-hydroxybutyryl-CoA dehydrogenase: BBI08_09375, BBI08_10210.
- 3-Oxoadipyl-CoA <=> Succinyl-CoA. Succinyl-CoA + Acetyl-CoA <=> CoA + 3-Oxoadipyl-CoA (R00829, EC 2.3.1.16). Catalysed by acetyl-CoA acyltransferase: BBI08_14830.
- Oxaloacetate <=> L-Aspartate. L-Aspartate + 2-Oxoglutarate <=> Oxaloacetate + L-Glutamate (R00355, EC 2.6.1.1). Catalysed by aspartate aminotransferase: BBI08_05725.
- Anthraniloyl-CoA <=> 2-Methylquinolin-4-ol. Anthraniloyl-CoA + 2 Malonyl-CoA <=> 2-Methylquinolin-4-ol + 3 CO2 + 3 CoA (R12049, EC 2.3.1.-). Catalysed by acyl carrier protein: BBI08_06830.
- Indoleglycerol phosphate <=> Indole. Indoleglycerol phosphate <=> Indole + D-Glyceraldehyde 3-phosphate (R02340, EC 4.2.1.20). Catalysed by tryptophan synthase alpha chain: BBI08_14875; tryptophan synthase beta chain: BBI08_14870.
- Acetate <=> Acetyl-CoA. ATP + Acetate + CoA <=> AMP + Diphosphate + Acetyl-CoA (R00235, EC 6.2.1.1). Catalysed by acetyl-CoA synthetase: BBI08_02070, BBI08_02130, BBI08_09830.
- 5,10-Methylenetetrahydrofolate <=> 5-Methyltetrahydrofolate. 5-Methyltetrahydrofolate + NAD+ <=> 5,10-Methylenetetrahydrofolate + NADH + H+ (R07168, EC 1.5.1.54). Catalysed by methionine synthase / methylenetetrahydrofolate reductase (NADH): BBI08_15450.
- 2-Dehydro-3-deoxy-6-phospho-D-gluconate <=> D-Glyceraldehyde 3-phosphate + Pyruvate (R05605, EC 4.1.2.14). Catalysed by 2-dehydro-3-deoxyphosphogluconate aldolase / (4S)-4-hydroxy-2-oxoglutarate aldolase: BBI08_12080.
- D-Galactonate <=> 2-Dehydro-3-deoxy-D-galactonate. D-Galactonate <=> 2-Dehydro-3-deoxy-D-galactonate + H2O (R03033, EC 4.2.1.6). Catalysed by galactonate dehydratase: BBI08_12075.
- Adenosine <=> Inosine. Adenosine + H2O <=> Inosine + Ammonia (R01560, EC 3.5.4.4). Catalysed by purine-nucleoside/S-methyl-5'-thioadenosine phosphorylase / adenosine deaminase: BBI08_04530.
- Inosine <=> Hypoxanthine. Inosine + Orthophosphate <=> Hypoxanthine + alpha-D-Ribose 1-phosphate (R01863, EC 2.4.2.1). Catalysed by purine-nucleoside phosphorylase: BBI08_04880; purine-nucleoside/S-methyl-5'-thioadenosine phosphorylase / adenosine deaminase: BBI08_04530.
- Thiamin monophosphate <=> Thiamine. Thiamin monophosphate + H2O <=> Thiamine + Orthophosphate (R02135, EC 3.1.3.1, 3.1.3.100). Catalysed by alkaline phosphatase: BBI08_11955; ribosome biogenesis GTPase / thiamine phosphate phosphatase: BBI08_00670, BBI08_06895.
- Thiamine <=> Thiamin diphosphate. ATP + Thiamine <=> AMP + Thiamin diphosphate (R00619, EC 2.7.6.2). Catalysed by thiamine pyrophosphokinase: BBI08_06885.
